One subsystem of Faecimonas_intestinavium_corn_gapFilled_adapted (ParkinsonLab/Chicken_microbiome), a genome-scale metabolic model of an organism or community that the file does not name: 4 reactions and 2 genes.

1. NAD+ phosphohydrolase, EC 3.6.1.23, 3.6.1.9, 3.6.1.19
   H2O + NAD -> 2 H+ + AMP + Nicotinamide ribonucleotide  (cytosol)
   Genes: k141_703_27550_28152

2. deamido-NAD+:ammonia ligase (AMP-forming), EC 6.3.5.1
   ATP + NH3 + Deamido-NAD -> PPi + 2 H+ + NAD + AMP  (cytosol)
   Genes: k141_142_1875_4

3. Deamido-NAD+:L-glutamine amido-ligase (AMP-forming), EC 6.3.5.1
   H2O + ATP + Deamido-NAD + L-Glutamine -> PPi + 2 H+ + NAD + AMP + L-Glutamate  (cytosol)
   Genes: k141_142_1875_4

4. Deamino-NAD+ nucleotidohydrolase, EC 3.6.1.23, 3.6.1.9, 3.6.1.19
   H2O + Deamido-NAD -> 2 H+ + AMP + Nicotinate ribonucleotide  (cytosol)
   Genes: k141_703_27550_28152

Genes: k141_703_27550_28152, k141_142_1875_4

Subsystem: NAD salvage pathway II (PNC IV cycle)